Cardiolipin Biosynthesis CL(i-12:0/i-12:0/i-12:0/a-15:0) (SMP0051172, PW052080)

Organism: Homo sapiens
Category: Disease

Description
Cardiolipin (CL) is an important component of the inner mitochondrial membrane where it constitutes about 20% of the total lipid composition. It is essential for the optimal function of numerous enzymes that are involved in mitochondrial energy metabolism. (Wikipedia) Cardiolipin biosynthesis occurs mainly in the mitochondria, but there also exists an alternative synthesis route for CDP-diacylglycerol that takes place in the endoplasmic reticulum. This second route may supplement this pathway. All membrane-localized enzymes are coloured dark green in the image. First, dihydroxyacetone phosphate (or glycerone phosphate) from glycolysis is used by the cytosolic enzyme glycerol-3-phosphate dehydrogenase [NAD(+)] to synthesize sn-glycerol 3-phosphate. Second, the mitochondrial outer membrane enzyme glycerol-3-phosphate acyltransferase esterifies an acyl-group to the sn-1 position of sn-glycerol 3-phosphate to form 1-acyl-sn-glycerol 3-phosphate (lysophosphatidic acid or LPA). Third, the enzyme 1-acyl-sn-glycerol-3-phosphate acyltransferase converts LPA into phosphatidic acid (PA or 1,2-diacyl-sn-glycerol 3-phosphate) by esterifying an acyl-group to the sn-2 position of the glycerol backbone. PA is then transferred to the inner mitochondrial membrane to continue cardiolipin synthesis. Fourth, magnesium-dependent phosphatidate cytidylyltransferase catalyzes the conversion of PA into CDP-diacylglycerol. Fifth, CDP-diacylglycerol--glycerol-3-phosphate 3-phosphatidyltransferase synthesizes phosphatidylglycerophosphate (PGP). Sixth, phosphatidylglycerophosphatase and protein-tyrosine phosphatase dephosphorylates PGP to form phosphatidylglycerol (PG). Last, cardiolipin synthase catalyzes the synthesis of cardiolipin by transferring a phosphatidyl group from a second CDP-diacylglycerol to PG. It requires a divalent metal cation cofactor. Newly synthesized cardiolipins undergo remodeling, a process carried out by the enzyme tafazzin. A mutated tafazzin gene disrupts this post-synthetic remodeling and causes Barth syndrome (BTHS), an X-linked human disease (PMID: 16973164). BTHS patients seem to lack acyl specificity and consequently, many potential cardiolipin species can exist (PMID: 16226238).

Proteins
Phosphatidate cytidylyltransferase 2 (CDS2, O95674); Cardiolipin synthase (CRLS1, Q9UJA2); CDP-diacylglycerol--glycerol-3-phosphate 3-phosphatidyltransferase, mitochondrial (PGS1, Q32NB8); Glycerol-3-phosphate acyltransferase 1, mitochondrial (GPAM, Q9HCL2); Glycerol-3-phosphate dehydrogenase [NAD(+)], cytoplasmic (GPD1, P21695); Phosphatidylglycerophosphatase and protein-tyrosine phosphatase 1 (PTPMT1, Q8WUK0); 1-acyl-sn-glycerol-3-phosphate acyltransferase epsilon (AGPAT5, Q9NUQ2)

Metabolites
CDP-DG(i-12:0/a-15:0); CDP-DG(i-12:0/i-12:0); CL(i-12:0/i-12:0/i-12:0/a-15:0); Coenzyme A; Cytidine monophosphate; Cytidine triphosphate; Dihydroxyacetone phosphate; Glycerol 3-phosphate; Hydrogen Ion; Isododecanoyl-CoA; LPA(i-12:0/0:0); NAD; NADH; PA(i-12:0/i-12:0); PG(i-12:0/i-12:0); PGP(i-12:0/i-12:0); Phosphate; Pyrophosphate; Water

Reactions
1. NADH + Dihydroxyacetone phosphate + Hydrogen Ion => NAD + Glycerol 3-phosphate; catalyst: Glycerol-3-phosphate dehydrogenase [NAD(+)], cytoplasmic (GPD1)
2. Isododecanoyl-CoA + Glycerol 3-phosphate => Coenzyme A + LPA(i-12:0/0:0); catalyst: Glycerol-3-phosphate acyltransferase 1, mitochondrial (GPAM)
3. LPA(i-12:0/0:0) + Isododecanoyl-CoA => Coenzyme A + PA(i-12:0/i-12:0); catalyst: 1-acyl-sn-glycerol-3-phosphate acyltransferase epsilon (AGPAT5)
4. PA(i-12:0/i-12:0) + Cytidine triphosphate => Pyrophosphate + CDP-DG(i-12:0/i-12:0); catalyst: Phosphatidate cytidylyltransferase 2 (CDS2); EC 2.7.7.41
5. CDP-DG(i-12:0/i-12:0) + Glycerol 3-phosphate => Cytidine monophosphate + PGP(i-12:0/i-12:0); catalyst: CDP-diacylglycerol--glycerol-3-phosphate 3-phosphatidyltransferase, mitochondrial (PGS1); EC 2.7.8.5
6. Water + PGP(i-12:0/i-12:0) => PG(i-12:0/i-12:0) + Phosphate; catalyst: Phosphatidylglycerophosphatase and protein-tyrosine phosphatase 1 (PTPMT1)
7. PG(i-12:0/i-12:0) + CDP-DG(i-12:0/a-15:0) => Cytidine monophosphate + CL(i-12:0/i-12:0/i-12:0/a-15:0); catalyst: Cardiolipin synthase (CRLS1)

Linked pathways
Glycolysis via Dihydroxyacetone phosphate

References
PMID 16678169, PMID 21173190, PMID 22409430, PMID 18238778, PMID 16460752, PMID 24549054, PMID 7772607, PMID 14702039, PMID 17974005